Pathway: Biosynthesis of nucleotide sugars - Treponema parvum
KEGG pathway tpav01250
Organism: Treponema parvum (Prokaryotes > Bacteria > Spirochaetota > Treponema)
Projected from a reference pathway through KEGG orthologs, so not all of it need apply to this organism.
Class: Pathway map

dTDP-L-Rha biosynthesis, Glc-1P => dTDP-L-Rha (module M00793, complete in this genome):
1. D-Glucose 1-phosphate => dTDP-glucose. dTTP + D-Glucose 1-phosphate <=> Diphosphate + dTDP-glucose (R02328, EC 2.7.7.24). Catalysed by glucose-1-phosphate thymidylyltransferase: rfbA (HRQ91_08650).
2. dTDP-glucose => dTDP-4-oxo-6-deoxy-D-glucose. dTDP-glucose <=> dTDP-4-oxo-6-deoxy-D-glucose + H2O (R06513, EC 4.2.1.46). Catalysed by dTDP-glucose 4,6-dehydratase: rfbB (HRQ91_08640).
3. dTDP-4-oxo-6-deoxy-D-glucose <=> dTDP-4-dehydro-beta-L-rhamnose (R06514, EC 5.1.3.13). Catalysed by dTDP-4-dehydrorhamnose 3,5-epimerase: rfbC (HRQ91_08645).
4. dTDP-4-dehydro-beta-L-rhamnose => dTDP-L-rhamnose. dTDP-L-rhamnose + NADP+ <=> dTDP-4-dehydro-beta-L-rhamnose + NADPH + H+ (R02777, EC 1.1.1.133). Catalysed by dTDP-4-dehydrorhamnose reductase: rfbD (HRQ91_08635).

GDP-Man biosynthesis, Man => GDP-Man (module M01015, complete in this genome):
1. D-Mannose => D-Mannose 6-phosphate. ATP + D-Mannose <=> ADP + D-Mannose 6-phosphate (R01326, EC 2.7.1.1). Catalysed by hexokinase: HRQ91_04050.
2. D-Mannose 6-phosphate <=> D-Mannose 1-phosphate (R01818, EC 5.4.2.8). Catalysed by phosphomannomutase: HRQ91_00300.
3. D-Mannose 1-phosphate => GDP-mannose. GTP + D-Mannose 1-phosphate <=> Diphosphate + GDP-mannose (R00885, EC 2.7.7.13). Catalysed by mannose-1-phosphate guanylyltransferase: HRQ91_05490.

CDP-Abe biosynthesis, Glc-1P => CDP-Abe (module M01030, partly present):
1. D-Glucose 1-phosphate => CDP-glucose. CTP + D-Glucose 1-phosphate <=> Diphosphate + CDP-glucose (R00956, EC 2.7.7.33). Catalysed by glucose-1-phosphate cytidylyltransferase: rfbF (HRQ91_08730).
2. CDP-glucose => CDP-4-dehydro-6-deoxy-D-glucose. CDP-glucose <=> CDP-4-dehydro-6-deoxy-D-glucose + H2O (R02426, EC 4.2.1.45). Catalysed by CDP-glucose 4,6-dehydratase: rfbG (HRQ91_08725).
3. CDP-4-dehydro-6-deoxy-D-glucose => CDP-4-dehydro-3,6-dideoxy-D-glucose. CDP-4-dehydro-3,6-dideoxy-D-glucose + NAD+ + H2O <=> CDP-4-dehydro-6-deoxy-D-glucose + NADH + H+ (R03391, EC 1.17.1.1). Catalysed by CDP-4-dehydro-6-deoxyglucose reductase, E1: rfbH (HRQ91_08720). Alternatively: CDP-4-dehydro-3,6-dideoxy-D-glucose + NADP+ + H2O <=> CDP-4-dehydro-6-deoxy-D-glucose + NADPH + H+ (R03392, EC 1.17.1.1). Catalysed by CDP-4-dehydro-6-deoxyglucose reductase, E1: rfbH.
4. CDP-4-dehydro-3,6-dideoxy-D-glucose => CDP-abequose. Reaction R08711. No gene is listed for this step.

UDP-Glc biosynthesis, Glc => UDP-Glc (module M00549, partly present):
1. alpha-D-Glucose => alpha-D-Glucose 6-phosphate. ATP + alpha-D-Glucose <=> ADP + alpha-D-Glucose 6-phosphate (R01786, EC 2.7.1.1). Catalysed by hexokinase: HRQ91_04050.
2. alpha-D-Glucose 6-phosphate => D-Glucose 1-phosphate. D-Glucose 1-phosphate <=> alpha-D-Glucose 6-phosphate (R00959, EC 5.4.2.2). Catalysed by phosphoglucomutase: HRQ91_04175, HRQ91_04180.
3. D-Glucose 1-phosphate => UDP-glucose. Reaction R00289. No gene is listed for this step.

Further reactions:
UDP-N-acetyl-alpha-D-glucosamine => UDP-N-acetyl-3-(1-carboxyvinyl)-D-glucosamine. Phosphoenolpyruvate + UDP-N-acetyl-alpha-D-glucosamine <=> UDP-N-acetyl-3-(1-carboxyvinyl)-D-glucosamine + Orthophosphate (R00660, EC 2.5.1.7). Catalysed by UDP-N-acetylglucosamine 1-carboxyvinyltransferase: murA (HRQ91_01850).
UDP-N-acetyl-3-(1-carboxyvinyl)-D-glucosamine => UDP-N-acetylmuramate. UDP-N-acetylmuramate + NAD+ <=> UDP-N-acetyl-3-(1-carboxyvinyl)-D-glucosamine + NADH + H+ (R03191, EC 1.3.1.98). Catalysed by UDP-N-acetylmuramate dehydrogenase: murB (HRQ91_08895).
UDP-N-acetyl-3-(1-carboxyvinyl)-D-glucosamine => UDP-N-acetylmuramate. UDP-N-acetylmuramate + NADP+ <=> UDP-N-acetyl-3-(1-carboxyvinyl)-D-glucosamine + NADPH + H+ (R03192, EC 1.3.1.98). Catalysed by UDP-N-acetylmuramate dehydrogenase: murB.
UDP-N-acetyl-2-amino-2-deoxy-D-glucuronate => UDP-2-acetamido-2-deoxy-alpha-D-ribo-hex-3-uluronate. UDP-N-acetyl-2-amino-2-deoxy-D-glucuronate + NAD+ <=> UDP-2-acetamido-2-deoxy-alpha-D-ribo-hex-3-uluronate + NADH + H+ (R10140, EC 1.1.1.335). Catalysed by UDP-N-acetyl-2-amino-2-deoxyglucuronate dehydrogenase: HRQ91_00985, HRQ91_10790.
D-Fructose 6-phosphate <=> D-Mannose 6-phosphate. D-Mannose 6-phosphate <=> D-Fructose 6-phosphate (R00772, EC 5.3.1.8). Catalysed by mannose-6-phosphate isomerase: HRQ91_05470.
UDP-glucose => UDP-glucuronate. UDP-glucose + H2O + 2 NAD+ <=> UDP-glucuronate + 2 NADH + 2 H+ (R00286, EC 1.1.1.22). Catalysed by UDPglucose 6-dehydrogenase: HRQ91_06140.
alpha-D-Galactose => alpha-D-Galactose 1-phosphate. ATP + alpha-D-Galactose <=> ADP + alpha-D-Galactose 1-phosphate (R01092, EC 2.7.1.6). Catalysed by galactokinase: HRQ91_06680, HRQ91_09590.
UDP-glucose <=> UDP-alpha-D-galactose (R00291, EC 5.1.3.2). Catalysed by UDP-glucose 4-epimerase: galE (HRQ91_00470).
D-Glucose 1-phosphate => ADP-glucose. ATP + D-Glucose 1-phosphate <=> Diphosphate + ADP-glucose (R00948, EC 2.7.7.27). Catalysed by glucose-1-phosphate adenylyltransferase: HRQ91_05170.
alpha-D-Glucose 6-phosphate <=> D-Fructose 6-phosphate (R13199, EC 5.3.1.9). Catalysed by glucose-6-phosphate isomerase: HRQ91_10230.
D-Fructose => D-Fructose 6-phosphate. ATP + D-Fructose <=> ADP + D-Fructose 6-phosphate (R00760, EC 2.7.1.1, 2.7.1.4). Catalysed by hexokinase: HRQ91_04050; fructokinase: HRQ91_01090.
D-Glucosamine => D-Glucosamine 6-phosphate. ATP + D-Glucosamine <=> ADP + D-Glucosamine 6-phosphate (R01961, EC 2.7.1.1). Catalysed by hexokinase: HRQ91_04050.

Modules complete in this genome:
dTDP-L-Rha biosynthesis, Glc-1P => dTDP-L-Rha (M00793)
GDP-Man biosynthesis, Man => GDP-Man (M01015)
GDP-Man biosynthesis, Fru-6P => GDP-Man (M01000)
